77095.0 (lanl/friendlyNets): Pyrimidine metabolism
Organism: Segatella bryantii
57 reactions and 35 genes.
The model file names no subsystems; reactions are grouped by the subsystem or pathway that their identifiers have in BiGG, VMH, KEGG or MetaCyc, so a group may be only a fragment of its pathway.

- ATP + CMP + H+ ⇌ ADP + CDP in the cytosol. ATP:CMP phosphotransferase (EC 2.7.4.14, 2.7.4.25), encoded by UKK75518.1 or UKK75960.1 or UKK75941.1.
- ATP + CDP ⇌ ADP + CTP in the cytosol. ATP:CDP phosphotransferase (EC 2.7.4.6), encoded by UKK77163.1.
- trdrd + CTP → trdox + H2O + dCTP in the cytosol. 2'-Deoxyuridine 5'-triphosphate:oxydized-thioredoxin 2'-oxidoreductase (EC 1.17.4.2), encoded by UKK74676.1.
- dCDP + ATP ⇌ dCTP + ADP in the cytosol. ATP:dCDP phosphotransferase (EC 2.7.4.6), encoded by UKK77163.1.
- Cytidine + dCTP ⇌ CMP + H+ + dCDP in the cytosol. dCTP:cytidine 5'-phosphotransferase (EC 2.7.1.48), encoded by UKK75684.1 or UKK76333.1.
- dCMP + ATP + H+ ⇌ ADP + dCDP in the cytosol. ATP:dCMP phosphotransferase (EC 2.7.4.14, 2.7.4.25), encoded by UKK75518.1 or UKK75960.1 or UKK75941.1.
- Uridine + dCTP ⇌ H+ + UMP + dCDP in the cytosol. dCTP:uridine 5'-phosphotransferase (EC 2.7.1.48), encoded by UKK75684.1 or UKK76333.1.
- dATP + Uridine ⇌ dADP + H+ + UMP in the cytosol. dATP:uridine 5'-phosphotransferase (EC 2.7.1.48), encoded by UKK75684.1 or UKK76333.1.
- H2O + UMP → Phosphate + Uridine in the cytosol. Uridine 5'-monophosphate phosphohydrolase (EC 3.1.3.5), encoded by UKK75126.1 or UKK76043.1 or UKK76044.1 or UKK77038.1 or UKK75795.1.
- Uridine + TTP → H+ + UMP + dTDP in the cytosol. dTTP:uridine 5'-phosphotransferase (EC 2.7.1.48), encoded by UKK75684.1 or UKK76333.1.
- dGTP + Uridine ⇌ H+ + UMP + dGDP in the cytosol. dGTP:uridine 5'-phosphotransferase (EC 2.7.1.48), encoded by UKK75684.1 or UKK76333.1.
- ATP + H+ + UMP ⇌ ADP + UDP in the cytosol. ATP:UMP phosphotransferase (EC 2.7.4.14, 2.7.4.22, 2.7.4.4), encoded by UKK76015.1.
- Uridine + dUTP ⇌ H+ + UMP + dUDP in the cytosol. dUTP:uridine 5'-phosphotransferase (EC 2.7.1.48), encoded by UKK75684.1 or UKK76333.1.
- ITP + Uridine ⇌ H+ + IDP + UMP in the cytosol. ITP:uridine 5'-phosphotransferase (EC 2.7.1.48), encoded by UKK75684.1.
- ITP + Cytidine ⇌ IDP + CMP + H+ in the cytosol. ITP:cytidine 5'-phosphotransferase (EC 2.7.1.48), encoded by UKK75684.1.
- dUTP + Cytidine ⇌ dUDP + CMP + H+ in the cytosol. dUTP:cytidine 5'-phosphotransferase (EC 2.7.1.48), encoded by UKK75684.1 or UKK76333.1.
- ATP + dUDP ⇌ ADP + dUTP in the cytosol. ATP:dUDP phosphotransferase (EC 2.7.4.6), encoded by UKK77163.1.
- H2O + dUTP → PPi + 2 H+ + dUMP in the cytosol. dUTP nucleotidohydrolase (EC 3.6.1.19, 3.6.1.23), encoded by UKK76158.1.
- H2O + dUMP → Phosphate + Deoxyuridine in the cytosol. 2'-Deoxyuridine 5'-monophosphate phosphohydrolase (EC 3.1.3.5), encoded by UKK75795.1 or UKK75126.1 or UKK76043.1 or UKK76044.1 or UKK77038.1 or UKK75795.1.
- ATP + Deoxyuridine → ADP + H+ + dUMP in the cytosol. ATP:deoxyuridine 5'-phosphotransferase (EC 2.7.1.21), encoded by UKK76021.1.
- Phosphate + Deoxyuridine ⇌ Uracil + deoxyribose-1-phosphate in the cytosol. deoxyuridine:orthophosphate 2-deoxy-D-ribosyltransferase (EC 2.4.2.1, 2.4.2.23, 2.4.2.3), encoded by UKK76601.1 or UKK76906.1 or UKK75348.1.
- Hydrouracil + NAD ⇌ Uracil + NADH + H+ in the cytosol. 5,6-Dihydrouracil:NAD+ oxidoreductase (EC 1.3.1.1), encoded by UKK75290.1.
- Uracil + PRPP → PPi + H+ + UMP in the cytosol. UMP:diphosphate phospho-alpha-D-ribosyltransferase (EC 2.4.2.9), encoded by UKK76334.1.
- dGTP + Cytidine ⇌ CMP + H+ + dGDP in the cytosol. dGTP:cytidine 5'-phosphotransferase (EC 2.7.1.48), encoded by UKK75684.1 or UKK76333.1.
- ATP + dTDP ⇌ ADP + TTP in the cytosol. ATP:dTDP phosphotransferase (EC 2.7.4.6), encoded by UKK77163.1.
- TTP + Cytidine → CMP + H+ + dTDP in the cytosol. dTTP:cytidine 5'-phosphotransferase (EC 2.7.1.48), encoded by UKK75684.1 or UKK76333.1.
- UTP + Uridine → UDP + H+ + UMP in the cytosol. UTP:uridine 5'-phosphotransferase (EC 2.7.1.48), encoded by UKK75684.1 or UKK76333.1.
- GTP + Uridine → GDP + H+ + UMP in the cytosol. GTP:uridine 5'-phosphotransferase (EC 2.7.1.48), encoded by UKK75684.1.
- ATP + Uridine → ADP + H+ + UMP in the cytosol. ATP:uridine 5'-phosphotransferase (EC 2.7.1.48), encoded by UKK75684.1.
- dATP + Cytidine ⇌ CMP + H+ + dADP in the cytosol. dATP:cytidine 5'-phosphotransferase (EC 2.7.1.48), encoded by UKK75684.1 or UKK76333.1.
- NADPH + H+ + trdox ⇌ NADP + trdrd in the cytosol. NADPH:oxidized-thioredoxin oxidoreductase (EC 1.6.4.5, 1.8.1.9), encoded by UKK74967.1.
- UTP + trdrd → H2O + dUTP + trdox in the cytosol. 2'-Deoxyuridine 5'-triphosphate:oxydized-thioredoxin 2'-oxidoreductase (EC 1.17.4.2), encoded by UKK74676.1.
- H2O + CTP → PPi + CMP + 2 H+ in the cytosol. CTP diphosphohydrolase (diphosphate-forming) (EC 3.6.1.-, 3.6.1.65, 3.6.1.8), encoded by UKK76947.1.
- 2'-Deoxy-5-hydroxymethylcytidine-5'-diphosphate + ATP → 2'-Deoxy-5-hydroxymethylcytidine-5'-triphosphate + ADP in the cytosol. ATP:2'-deoxy-5-hydroxymethylcytidine-5'-diphosphate phosphotransferase (EC 2.7.4.6), encoded by UKK77163.1.
- H2O + dCMP → Deoxycytidine + Phosphate in the cytosol. 2'-Deoxycytidine 5'-monophosphate phosphohydrolase (EC 3.1.3.-, 3.1.3.5), encoded by UKK75795.1 or UKK75126.1 or UKK76043.1 or UKK76044.1 or UKK77038.1.
- H2O + H+ + Deoxycytidine → NH3 + Deoxyuridine in the cytosol. Deoxycytidine aminohydrolase (EC 3.5.4.14, 3.5.4.5), encoded by UKK76853.1.
- H2O + H+ + dCMP → dUMP + NH3 in the cytosol. dCMP aminohydrolase (EC 3.5.4.12), encoded by UKK77144.1.
- S-Dihydroorotate + H2O ⇌ N-Carbamoyl-L-aspartate + H+ in the cytosol. (S)-Dihydroorotate amidohydrolase (EC 3.5.2.3), encoded by UKK75698.1.
- 2',3'-Cyclic CMP + H2O → 3'-CMP + H+ in the cytosol. 2',3'-Cyclic CMP 3'-nucleotidohydrolase (EC 3.1.4.16), encoded by UKK75126.1 or UKK77038.1.
- H2O + CMP → Phosphate + Cytidine in the cytosol. Cytidine-5'-monophosphate phosphohydrolase (EC 3.1.3.5, 3.1.3.91), encoded by UKK75795.1 or UKK75126.1 or UKK76043.1 or UKK76044.1 or UKK77038.1.
- GTP + Cytidine → GDP + CMP + H+ in the cytosol. GTP:cytidine 5'-phosphotransferase (EC 2.7.1.-, 2.7.1.48), encoded by UKK75684.1.
- ATP + Cytidine → ADP + CMP + H+ in the cytosol. ATP:cytidine 5'-phosphotransferase (EC 2.7.1.-, 2.7.1.213, 2.7.1.48), encoded by UKK75684.1.
- UTP + Cytidine → UDP + CMP + H+ in the cytosol. UTP:cytidine 5'-phosphotransferase (EC 2.7.1.48), encoded by UKK75684.1.
- H2O + H+ + Cytidine → NH3 + Uridine in the cytosol. Cytidine aminohydrolase (EC 3.5.4.5), encoded by UKK76853.1.
- 2',3'-Cyclic UMP + H2O → 3'-UMP + H+ in the cytosol. 2',3'-Cyclic UMP 3'-nucleotidohydrolase (EC 3.1.4.16), encoded by UKK75126.1 or UKK77038.1.
- H2O + 2 ATP + L-Glutamine + H2CO3 → 2 ADP + Phosphate + L-Glutamate + 2 H+ + Carbamoylphosphate in the cytosol. hydrogen-carbonate:L-glutamine amido-ligase (ADP-forming, carbamate-phosphorylating) (EC 6.3.5.5), encoded by (UKK75178.1 or UKK76920.1) and UKK76919.1.
- L-Aspartate + Carbamoylphosphate → Phosphate + H+ + N-Carbamoyl-L-aspartate in the cytosol. Carbamoyl-phosphate:L-aspartate carbamoyltransferase (EC 2.1.3.2), encoded by UKK76763.1 or UKK76762.1.
- NAD + S-Dihydroorotate ⇌ NADH + H+ + Orotate in the cytosol. (S)-dihydroorotate:NAD+ oxidoreductase (EC 1.3.1.14, 1.3.3.2), encoded by UKK75621.1 or UKK75622.1.
- Orotate + PRPP → PPi + H+ + Orotidylic acid in the cytosol. Orotidine-5'-phosphate:diphosphate phospho-alpha-D-ribosyl-transferase (EC 2.4.2.10), encoded by UKK76370.1.
- Orotidylic acid + H+ → UMP + CO2 in the cytosol. orotidine-5'-phosphate carboxy-lyase (UMP-forming) (EC 4.1.1.23), encoded by UKK76754.1.
- ATP + UDP ⇌ ADP + UTP in the cytosol. ATP:UDP phosphotransferase (EC 2.7.4.6), encoded by UKK77163.1.
- H2O + UTP → PPi + 2 H+ + UMP in the cytosol. Uridine triphosphate pyrophosphohydrolase (EC 3.6.1.19, 3.6.1.8), encoded by UKK76947.1.
- H2O + ATP + L-Glutamine + UTP → ADP + Phosphate + L-Glutamate + CTP + 2 H+ in the cytosol. UTP:L-glutamine amido-ligase (ADP-forming) (EC 6.3.4.2), encoded by UKK76716.1.
- ATP + NH3 + UTP → ADP + Phosphate + CTP + 2 H+ in the cytosol. UTP:ammonia ligase(ADP-forming) (EC 6.3.4.2), encoded by UKK76716.1.
- dTMP + H2O → Phosphate + Thymidine in the cytosol. Thymidylate 5'-phosphohydrolase (EC 3.1.3.35, 3.1.3.5), encoded by UKK75126.1 or UKK76043.1 or UKK76044.1 or UKK77038.1 or UKK75795.1.
- ATP + Thymidine → ADP + H+ + dTMP in the cytosol. ATP:thymidine 5'-phosphotransferase (EC 2.7.1.21), encoded by UKK76021.1.
- ATP + H+ + dTMP → ADP + dTDP in the cytosol. ATP:dTMP phosphotransferase (EC 2.7.4.12, 2.7.4.13, 2.7.4.9), no gene assigned.

Genes: UKK75518.1, UKK75960.1, UKK75941.1, UKK77163.1, UKK75684.1, UKK76333.1, UKK75795.1, UKK75126.1, UKK76043.1, UKK76044.1, UKK77038.1, UKK74676.1, UKK76754.1, UKK77144.1, UKK76370.1, UKK75698.1, UKK76947.1, UKK76021.1, UKK75290.1, UKK76334.1, UKK76716.1, UKK76763.1, UKK76762.1, UKK75178.1, UKK76920.1, UKK76919.1, UKK75621.1, UKK75622.1, UKK76853.1, UKK76015.1, UKK76601.1, UKK76906.1, UKK75348.1, UKK76158.1, UKK74967.1